Rhodosporidium toruloides-GEM_v1.3.0 (ranaabarghout/kinGEMs): Reactions with no subsystem (part 5 of 6)
Organism: Rhodotorula toruloides NP11
976 reactions and 255 genes.

- 2 L-methionine + Protein N6-(lipoyl)lysine + 2 5'-Deoxyadenosine -> 2 S-adenosyl-L-methionine + Protein N6-(octanoyl)lysine + 2 Sulfur donor in the mitochondrion. r_4323_reverse, encoded by RHTO_03571.
- H+ + sulphite + thiocyanate -> hydrogen cyanide + thiosulfate in the mitochondrion. r_4326_reverse, encoded by RHTO_05136 or RHTO_06458.
- H+ + NADPH + pyridoxal -> NADP(+) + pyridoxine in the cytoplasm. r_4330_reverse, encoded by RHTO_00556.
- H+ + 2 phosphate -> H2O + polyphosphate in the cytoplasm. r_4333_reverse, encoded by RHTO_07023.
- H2O + polyphosphate -> H+ + 2 phosphate in the cytoplasm. Polyphosphate phosphohydrolase (EC 3.6.1.10, 3.6.1.-, 3.6.1.11), encoded by RHTO_07023. Rhea 21528;22452; KEGG R03042; MetaNetX MNXR107906;MNXR126084;MNXR126125. Included by getModelFromHomology
- beta-carotene -> gamma-carotene in the cytoplasm. t_0006_reverse, encoded by RHTO_04605.
- gamma-carotene -> lycopene in the cytoplasm. t_0005_reverse, encoded by RHTO_04605.
- lycopene + 2 H2O + NAD -> neurosporene + H+ + NADH + oxygen in the cytoplasm. t_0004_reverse, encoded by RHTO_04602.
- neurosporene + 3 H+ + 3 NADH -> 15-cis-phytoene + 3 NAD in the cytoplasm. t_0003_reverse, encoded by RHTO_04602.
- 15-cis-phytoene + diphosphate -> geranylgeranyl diphosphate in the cytoplasm. t_0002_reverse, encoded by RHTO_04605.
- torularhodin -> torulene + oxygen in the cytoplasm. t_0008_reverse, no gene assigned.
- torulene -> gamma-carotene in the cytoplasm. t_0007_reverse, encoded by RHTO_04605.
- acetoacetyl-CoA + H+ + NADH -> (R)-3-hydroxybutanoyl-CoA + NAD in the mitochondrion. t_0040_reverse, encoded by RHTO_05520.
- (R)-3-hydroxybutanoyl-CoA -> trans-but-2-enoyl-CoA + H2O in the mitochondrion. t_0028_reverse, encoded by RHTO_02517 or RHTO_04298 or RHTO_05407.
- trans-but-2-enoyl-CoA + FADH2 -> butanoyl-CoA + FAD in the mitochondrion. t_0064_reverse, encoded by RHTO_00397 or RHTO_01625 or RHTO_03594 or RHTO_04579 or RHTO_04971 or RHTO_05797 or RHTO_05970 or RHTO_06738.
- acetyl-phosphate + CoA -> acetyl-CoA + phosphate in the cytoplasm. t_0082_reverse, no gene assigned.
- D-fructose + H+ + NADPH -> D-mannitol + NADP(+) in the cytoplasm. y200002_reverse, encoded by RHTO_00373.
- UDP-D-glucuronate + 3 H+ + 2 NADH -> H2O + 2 NAD + UDP-D-glucose in the cytoplasm. y200017_reverse, encoded by RHTO_00749.
- ADP + CMP + H+ -> ATP + cytidine in the cytoplasm. y200022_reverse, encoded by RHTO_01067 or RHTO_01996.
- CMP + H+ + UDP -> cytidine + UTP in the cytoplasm. y200023_reverse, encoded by RHTO_01067 or RHTO_01996.
- CMP + H+ + IDP -> cytidine + ITP in the cytoplasm. y200024_reverse, encoded by RHTO_01067 or RHTO_01996.
- H+ + UDP + UMP -> uridine + UTP in the cytoplasm. y200025_reverse, encoded by RHTO_01067 or RHTO_01996.
- H+ + IDP + UMP -> ITP + uridine in the cytoplasm. y200026_reverse, encoded by RHTO_01067 or RHTO_01996.
- CMP + dADP + H+ -> cytidine + dATP in the cytoplasm. y200027_reverse, encoded by RHTO_01067 or RHTO_01996.
- dADP + H+ + UMP -> dATP + uridine in the cytoplasm. y200028_reverse, encoded by RHTO_01067 or RHTO_01996.
- dGDP + H+ + UMP -> dGTP + uridine in the cytoplasm. y200029_reverse, encoded by RHTO_01067 or RHTO_01996.
- CMP + dGDP + H+ -> cytidine + dGTP in the cytoplasm. y200030_reverse, encoded by RHTO_01067 or RHTO_01996.
- CMP + dTDP + H+ -> cytidine + dTTP in the cytoplasm. y200031_reverse, encoded by RHTO_01067 or RHTO_01996.
- dTTP + H2O -> diphosphate + dTMP + H+ in the cytoplasm. dTTP diphosphohydrolase (EC 3.6.1.9), encoded by RHTO_07202. Rhea 28534; KEGG R11323; MetaNetX MNXR97809. Included by getModelFromHomology
- dTDP + H+ + UMP -> dTTP + uridine in the cytoplasm. y200032_reverse, encoded by RHTO_01067 or RHTO_01996.
- dCDP + H+ + UMP -> dCTP + uridine in the cytoplasm. y200033_reverse, encoded by RHTO_01067 or RHTO_01996.
- CMP + dCDP + H+ -> cytidine + dCTP in the cytoplasm. y200035_reverse, encoded by RHTO_01067 or RHTO_01996.
- decanal + 2 H+ + 2 NADH -> decanol + H2O + 2 NAD in the cytoplasm. y300004_reverse, encoded by RHTO_01311 or RHTO_03062 or RHTO_03098 or RHTO_03559.
- dodecanal + 2 H+ + 2 NADH -> dodecanol + H2O + 2 NAD in the cytoplasm. y300006_reverse, encoded by RHTO_01311 or RHTO_03062 or RHTO_03098 or RHTO_03559.
- hexadecanal + 2 H+ + 2 NADH -> hexadecanol + H2O + 2 NAD in the cytoplasm. y300008_reverse, encoded by RHTO_01311 or RHTO_03062 or RHTO_03098 or RHTO_03559.
- (S)-3-hydroxybutanoyl-CoA -> crotonoyl-CoA + H2O in the mitochondrion. y300054_reverse, encoded by RHTO_01191 or RHTO_05407.
- 4-diphospho-1D-myo-inositol pentakisphosphate + H2O -> 2 H+ + myo-inositol hexakisphosphate + phosphate in the cytoplasm. 4PP-IP5 depyrophosphorylation to IP6 (EC 2.7.4.21, 2.7.4.24, 3.6.1.52, 3.6.1.60), encoded by RHTO_06799. Included by getModelFromHomology
- 2 H+ + myo-inositol hexakisphosphate + phosphate -> 4-diphospho-1D-myo-inositol pentakisphosphate + H2O in the cytoplasm. r_0073_reverse, encoded by RHTO_06799.
- 2 H+ + myo-inositol hexakisphosphate + phosphate -> 6-diphospho-1D-myo-inositol pentakisphosphate + H2O in the cytoplasm. r_0092_reverse, encoded by RHTO_06799.
- 6-diphospho-1D-myo-inositol pentakisphosphate + H2O -> 2 H+ + myo-inositol hexakisphosphate + phosphate in the cytoplasm. 6PP-IP5 depyrophosphorylation to IP6 (EC 2.7.4.21, 2.7.4.24, 3.6.1.52, 3.6.1.60), encoded by RHTO_06799. Included by getModelFromHomology
- 5-diphospho-1D-myo-inositol pentakisphosphate + 2 H+ + phosphate -> 4,5-bis(diphospho)-1D-myo-inositol tetrakisphosphate + H2O in the cytoplasm. 5PP-IP5 pyrophosphorylation to 4,5-PP2-IP4 (EC 2.7.4.21, 2.7.4.24), encoded by RHTO_06799. Included by getModelFromHomology
- 4,5-bis(diphospho)-1D-myo-inositol tetrakisphosphate + H2O -> 5-diphospho-1D-myo-inositol pentakisphosphate + 2 H+ + phosphate in the cytoplasm. r_0088_reverse, encoded by RHTO_06799.
- 5-diphospho-1D-myo-inositol pentakisphosphate + 2 H+ + phosphate -> 5,6-bis(diphospho)-1D-myo-inositol tetrakisphosphate + H2O in the cytoplasm. 5PP-IP5 pyrophosphorylation to 5,6-PP2-IP4 (EC 2.7.4.21, 2.7.4.24), encoded by RHTO_06799. Included by getModelFromHomology
- 5,6-bis(diphospho)-1D-myo-inositol tetrakisphosphate + 3 H2O -> 6 H+ + myo-inositol 1,3,4,5,6-pentakisphosphate + 3 phosphate in the cytoplasm. diphosphoinositol-1,3,4,6-tetrakisphosphate diphosphohydrolase (EC 3.6.1.52, 3.6.1.60), encoded by RHTO_02997. Identified from homology, manual curation
- 5,6-bis(diphospho)-1D-myo-inositol tetrakisphosphate + H2O -> 5-diphospho-1D-myo-inositol pentakisphosphate + 2 H+ + phosphate in the cytoplasm. r_0089_reverse, encoded by RHTO_06799.
- hydrogen peroxide + TRX1 -> 2 H2O + TRX1 disulphide in the cytoplasm. hydrogen peroxide reductase (thioredoxin) (EC 1.11.1.15), encoded by RHTO_05117 and RHTO_03771. MetaNetX MNXR104815. Included by getModelFromHomology
- H2O + L-methionine + TRX1 disulphide -> TRX1 + L-methionine (S)-S-oxide in the cytoplasm. L-methionine:thioredoxin-disulfide S-oxidoreductase (EC 1.8.4.11), encoded by RHTO_00199. KEGG R07606; MetaNetX MNXR139547. Included by getModelFromHomology
- TRX1 + L-methionine (S)-S-oxide -> H2O + L-methionine + TRX1 disulphide in the cytoplasm. r_4186_reverse, encoded by RHTO_00199.
- TRX1 + L-Methionine S-oxide -> H2O + L-methionine + TRX1 disulphide in the cytoplasm. r_4202_reverse, encoded by RHTO_03089.
- H2O + phosphatidate (1-16:0, 2-18:1) -> phosphate + diglyceride (1-16:0, 2-18:1) in the vacuolar membrane. PA phosphatase (1-16:0, 2-18:1), vacuolar membrane, encoded by RHTO_05653.
- H2O + phosphatidate (1-18:0, 2-18:1) -> phosphate + diglyceride (1-18:0, 2-18:1) in the vacuolar membrane. PA phosphatase (1-18:0, 2-18:1), vacuolar membrane, encoded by RHTO_05653.
- palmitoyl-CoA + diglyceride (1-16:0, 2-18:1) -> CoA + triglyceride (1-16:0, 2-18:1, 3-16:0) in the lipid particle. diacylglycerol acyltransferase (1-16:0, 2-18:1, 3-16:0), lipid particle, encoded by RHTO_01962.
- triglyceride (1-16:0, 2-18:1, 3-16:0) + H2O -> H+ + palmitate + diglyceride (1-16:0, 2-18:1) in the lipid particle. TAG lipase (1-16:0, 2-18:1, 3-16:0), lipid particle, encoded by RHTO_00361.
- stearoyl-CoA + diglyceride (1-16:0, 2-18:1) -> CoA + triglyceride (1-16:0, 2-18:1, 3-18:0) in the lipid particle. diacylglycerol acyltransferase (1-16:0, 2-18:1, 3-18:0), lipid particle, encoded by RHTO_01962.
- triglyceride (1-16:0, 2-18:1, 3-18:0) + H2O -> H+ + stearate + diglyceride (1-16:0, 2-18:1) in the lipid particle. TAG lipase (1-16:0, 2-18:1, 3-18:0), lipid particle, encoded by RHTO_00361.
- oleoyl-CoA + diglyceride (1-16:0, 2-18:1) -> CoA + triglyceride (1-16:0, 2-18:1, 3-18:1) in the lipid particle. diacylglycerol acyltransferase (1-16:0, 2-18:1, 3-18:1), lipid particle, encoded by RHTO_01962.
- triglyceride (1-16:0, 2-18:1, 3-18:1) + H2O -> H+ + oleate + diglyceride (1-16:0, 2-18:1) in the lipid particle. TAG lipase (1-16:0, 2-18:1, 3-18:1), lipid particle, encoded by RHTO_00361.
- diglyceride (1-16:0, 2-18:1) + H2O -> H+ + oleate + 1-monoglyceride (16:0) in the lipid particle. DAG lipase (1-16:0, 2-18:1), lipid particle, encoded by RHTO_00361.
- H2O + 1-monoglyceride (16:0) -> H+ + palmitate + glycerol in the lipid particle. MAG lipase (1-16:0:0), lipid particle, encoded by RHTO_03511.
- palmitoyl-CoA + diglyceride (1-18:0, 2-18:1) -> CoA + triglyceride (1-18:0, 2-18:1, 3-16:0) in the lipid particle. diacylglycerol acyltransferase (1-18:0, 2-18:1, 3-16:0), lipid particle, encoded by RHTO_01962.
- triglyceride (1-18:0, 2-18:1, 3-16:0) + H2O -> H+ + palmitate + diglyceride (1-18:0, 2-18:1) in the lipid particle. TAG lipase (1-18:0, 2-18:1, 3-16:0), lipid particle, encoded by RHTO_00361.
- stearoyl-CoA + diglyceride (1-18:0, 2-18:1) -> CoA + triglyceride (1-18:0, 2-18:1, 3-18:0) in the lipid particle. diacylglycerol acyltransferase (1-18:0, 2-18:1, 3-18:0), lipid particle, encoded by RHTO_01962.
- triglyceride (1-18:0, 2-18:1, 3-18:0) + H2O -> H+ + stearate + diglyceride (1-18:0, 2-18:1) in the lipid particle. TAG lipase (1-18:0, 2-18:1, 3-18:0), lipid particle, encoded by RHTO_00361.
- oleoyl-CoA + diglyceride (1-18:0, 2-18:1) -> CoA + triglyceride (1-18:0, 2-18:1, 3-18:1) in the lipid particle. diacylglycerol acyltransferase (1-18:0, 2-18:1, 3-18:1), lipid particle, encoded by RHTO_01962.
- triglyceride (1-18:0, 2-18:1, 3-18:1) + H2O -> H+ + oleate + diglyceride (1-18:0, 2-18:1) in the lipid particle. TAG lipase (1-18:0, 2-18:1, 3-18:1), lipid particle, encoded by RHTO_00361.
- diglyceride (1-18:0, 2-18:1) + H2O -> H+ + oleate + 1-monoglyceride (18:0) in the lipid particle. DAG lipase (1-18:0, 2-18:1), lipid particle, encoded by RHTO_00361.
- H2O + 1-monoglyceride (18:0) -> H+ + palmitate + glycerol in the lipid particle. MAG lipase (1-18:0:0), lipid particle, encoded by RHTO_03511.
- CTP + H+ + phosphatidate (1-16:0, 2-18:1) -> diphosphate + CDP-diacylglycerol (1-16:0, 2-18:1) in the mitochondrial membrane. CDP-diacylglycerol synthase (1-16:0, 2-18:1), mitochondrial membrane, encoded by RHTO_01718.
- CDP-diacylglycerol (1-16:0, 2-18:1) + glycerol 3-phosphate -> H+ + CMP + 3-(3-sn-phosphatidyl)-sn-glycerol 1-phosphate (1-16:0, 2-18:1) in the mitochondrial membrane. phosphatidylglycerolphosphate synthase (1-16:0, 2-18:1), mitochondrial membrane, encoded by RHTO_04998.
- 3-(3-sn-phosphatidyl)-sn-glycerol 1-phosphate (1-16:0, 2-18:1) + H2O -> phosphate + phosphatidylglycerol (1-16:0, 2-18:1) in the mitochondrial membrane. PGP phosphatase (1-16:0, 2-18:1), mitochondrial membrane, encoded by RHTO_07538.
- CDP-diacylglycerol (1-16:0, 2-18:1) + phosphatidylglycerol (1-16:0, 2-18:1) -> H+ + CMP + cardiolipin (1-16:0, 2-18:1, 3-16:0, 4-18:1) in the mitochondrial membrane. CL synthase (1-16:0, 2-18:1, 3-16:0, 4-18:1), mitochondrial membrane, encoded by RHTO_02172.
- H2O + cardiolipin (1-16:0, 2-18:1, 3-16:0, 4-18:1) -> H+ + palmitate + monolysocardiolipin (2-18:1, 3-16:0, 4-18:1) in the mitochondrial membrane. CL (1-16:0, 2-18:1, 3-16:0, 4-18:1) phospholipase (1-position), mitochondrial membrane, no gene assigned.
- monolysocardiolipin (2-18:1, 3-16:0, 4-18:1) + phosphatidylcholine (1-16:0, 2-18:1) -> 1-acylglycerophosphocholine (16:0) + cardiolipin (1-18:1, 2-18:1, 3-16:0, 4-18:1) in the mitochondrial membrane. MLCL (2-18:1, 3-16:0, 4-18:1):PC (1-16:0, 2-18:1) acyltransferase, mitochondrial membrane, encoded by RHTO_01948.
- 1-acylglycerophosphocholine (16:0) + oleoyl-CoA -> phosphatidylcholine (1-16:0, 2-18:1) + CoA in the mitochondrial membrane. lysoPC acyltransferase (1-16:0, 2-18:1), mitochondrial membrane, no gene assigned.
- monolysocardiolipin (1-18:1, 2-18:1, 4-18:1) + phosphatidylcholine (1-16:0, 2-18:1) -> cardiolipin (1-18:1, 2-18:1, 3-18:1, 4-18:1) + 1-acylglycerophosphocholine (16:0) in the mitochondrial membrane. MLCL (1-18:1, 2-18:1, 4-18:1):PC (1-16:0, 2-18:1) acyltransferase, mitochondrial membrane, encoded by RHTO_01948.
- cardiolipin (1-18:1, 2-18:1, 3-18:1, 4-18:1) + 1-acylglycerophosphocholine (16:0) -> monolysocardiolipin (1-18:1, 2-18:1, 4-18:1) + phosphatidylcholine (1-16:0, 2-18:1) in the mitochondrial membrane. t_0276_reverse, encoded by RHTO_01948.
- monolysocardiolipin (1-18:1, 2-18:1, 4-18:2) + phosphatidylcholine (1-16:0, 2-18:1) -> cardiolipin (1-18:1, 2-18:1, 3-18:1, 4-18:2) + 1-acylglycerophosphocholine (16:0) in the mitochondrial membrane. MLCL (1-18:1, 2-18:1, 4-18:2):PC (1-16:0, 2-18:1) acyltransferase, mitochondrial membrane, encoded by RHTO_01948.
- cardiolipin (1-18:1, 2-18:1, 3-18:1, 4-18:2) + 1-acylglycerophosphocholine (16:0) -> monolysocardiolipin (1-18:1, 2-18:1, 4-18:2) + phosphatidylcholine (1-16:0, 2-18:1) in the mitochondrial membrane. t_0277_reverse, encoded by RHTO_01948.
- monolysocardiolipin (1-18:1, 2-18:1, 4-18:3) + phosphatidylcholine (1-16:0, 2-18:1) -> cardiolipin (1-18:1, 2-18:1, 3-18:1, 4-18:3) + 1-acylglycerophosphocholine (16:0) in the mitochondrial membrane. MLCL (1-18:1, 2-18:1, 4-18:3):PC (1-16:0, 2-18:1) acyltransferase, mitochondrial membrane, encoded by RHTO_01948.
- cardiolipin (1-18:1, 2-18:1, 3-18:1, 4-18:3) + 1-acylglycerophosphocholine (16:0) -> monolysocardiolipin (1-18:1, 2-18:1, 4-18:3) + phosphatidylcholine (1-16:0, 2-18:1) in the mitochondrial membrane. t_0278_reverse, encoded by RHTO_01948.
- monolysocardiolipin (1-18:1, 2-18:2, 4-18:2) + phosphatidylcholine (1-16:0, 2-18:1) -> cardiolipin (1-18:1, 2-18:2, 3-18:1, 4-18:2) + 1-acylglycerophosphocholine (16:0) in the mitochondrial membrane. MLCL (1-18:1, 2-18:2, 4-18:2):PC (1-16:0, 2-18:1) acyltransferase, mitochondrial membrane, encoded by RHTO_01948.
- cardiolipin (1-18:1, 2-18:2, 3-18:1, 4-18:2) + 1-acylglycerophosphocholine (16:0) -> monolysocardiolipin (1-18:1, 2-18:2, 4-18:2) + phosphatidylcholine (1-16:0, 2-18:1) in the mitochondrial membrane. t_0279_reverse, encoded by RHTO_01948.
- monolysocardiolipin (1-18:1, 2-18:2, 4-18:3) + phosphatidylcholine (1-16:0, 2-18:1) -> cardiolipin (1-18:1, 2-18:2, 3-18:1, 4-18:3) + 1-acylglycerophosphocholine (16:0) in the mitochondrial membrane. MLCL (1-18:1, 2-18:2, 4-18:3):PC (1-16:0, 2-18:1) acyltransferase, mitochondrial membrane, encoded by RHTO_01948.
- cardiolipin (1-18:1, 2-18:2, 3-18:1, 4-18:3) + 1-acylglycerophosphocholine (16:0) -> monolysocardiolipin (1-18:1, 2-18:2, 4-18:3) + phosphatidylcholine (1-16:0, 2-18:1) in the mitochondrial membrane. t_0280_reverse, encoded by RHTO_01948.
- monolysocardiolipin (1-18:1, 2-18:3, 4-18:3) + phosphatidylcholine (1-16:0, 2-18:1) -> cardiolipin (1-18:1, 2-18:3, 3-18:1, 4-18:3) + 1-acylglycerophosphocholine (16:0) in the mitochondrial membrane. MLCL (1-18:1, 2-18:3, 4-18:3):PC (1-16:0, 2-18:1) acyltransferase, mitochondrial membrane, encoded by RHTO_01948.
- cardiolipin (1-18:1, 2-18:3, 3-18:1, 4-18:3) + 1-acylglycerophosphocholine (16:0) -> monolysocardiolipin (1-18:1, 2-18:3, 4-18:3) + phosphatidylcholine (1-16:0, 2-18:1) in the mitochondrial membrane. t_0281_reverse, encoded by RHTO_01948.
- monolysocardiolipin (2-18:1, 3-16:0, 4-18:2) + phosphatidylcholine (1-16:0, 2-18:1) -> cardiolipin (1-18:1, 2-18:1, 3-16:0, 4-18:2) + 1-acylglycerophosphocholine (16:0) in the mitochondrial membrane. MLCL (2-18:1, 3-16:0, 4-18:2):PC (1-16:0, 2-18:1) acyltransferase, mitochondrial membrane, encoded by RHTO_01948.
- cardiolipin (1-18:1, 2-18:1, 3-16:0, 4-18:2) + H2O -> monolysocardiolipin (1-18:1, 2-18:1, 4-18:2) + H+ + palmitate in the mitochondrial membrane. CL (1-18:1, 2-18:1, 3-16:0, 4-18:2) phospholipase (3-position), mitochondrial membrane, no gene assigned.
- cardiolipin (1-18:1, 2-18:1, 3-16:0, 4-18:2) + 1-acylglycerophosphocholine (16:0) -> monolysocardiolipin (2-18:1, 3-16:0, 4-18:2) + phosphatidylcholine (1-16:0, 2-18:1) in the mitochondrial membrane. t_0283_reverse, encoded by RHTO_01948.
- monolysocardiolipin (2-18:1, 3-16:0, 4-18:3) + phosphatidylcholine (1-16:0, 2-18:1) -> cardiolipin (1-18:1, 2-18:1, 3-16:0, 4-18:3) + 1-acylglycerophosphocholine (16:0) in the mitochondrial membrane. MLCL (2-18:1, 3-16:0, 4-18:3):PC (1-16:0, 2-18:1) acyltransferase, mitochondrial membrane, encoded by RHTO_01948.
- cardiolipin (1-18:1, 2-18:1, 3-16:0, 4-18:3) + H2O -> monolysocardiolipin (1-18:1, 2-18:1, 4-18:3) + H+ + palmitate in the mitochondrial membrane. CL (1-18:1, 2-18:1, 3-16:0, 4-18:3) phospholipase (3-position), mitochondrial membrane, no gene assigned.
- cardiolipin (1-18:1, 2-18:1, 3-16:0, 4-18:3) + 1-acylglycerophosphocholine (16:0) -> monolysocardiolipin (2-18:1, 3-16:0, 4-18:3) + phosphatidylcholine (1-16:0, 2-18:1) in the mitochondrial membrane. t_0284_reverse, encoded by RHTO_01948.
- monolysocardiolipin (2-18:2, 3-16:0, 4-18:2) + phosphatidylcholine (1-16:0, 2-18:1) -> cardiolipin (1-18:1, 2-18:2, 3-16:0, 4-18:2) + 1-acylglycerophosphocholine (16:0) in the mitochondrial membrane. MLCL (2-18:2, 3-16:0, 4-18:2):PC (1-16:0, 2-18:1) acyltransferase, mitochondrial membrane, encoded by RHTO_01948.
- cardiolipin (1-18:1, 2-18:2, 3-16:0, 4-18:2) + H2O -> monolysocardiolipin (1-18:1, 2-18:2, 4-18:2) + H+ + palmitate in the mitochondrial membrane. CL (1-18:1, 2-18:2, 3-16:0, 4-18:2) phospholipase (3-position), mitochondrial membrane, no gene assigned.
- cardiolipin (1-18:1, 2-18:2, 3-16:0, 4-18:2) + 1-acylglycerophosphocholine (16:0) -> monolysocardiolipin (2-18:2, 3-16:0, 4-18:2) + phosphatidylcholine (1-16:0, 2-18:1) in the mitochondrial membrane. t_0285_reverse, encoded by RHTO_01948.
- monolysocardiolipin (2-18:2, 3-16:0, 4-18:3) + phosphatidylcholine (1-16:0, 2-18:1) -> cardiolipin (1-18:1, 2-18:2, 3-16:0, 4-18:3) + 1-acylglycerophosphocholine (16:0) in the mitochondrial membrane. MLCL (2-18:2, 3-16:0, 4-18:3):PC (1-16:0, 2-18:1) acyltransferase, mitochondrial membrane, encoded by RHTO_01948.
- cardiolipin (1-18:1, 2-18:2, 3-16:0, 4-18:3) + H2O -> monolysocardiolipin (1-18:1, 2-18:2, 4-18:3) + H+ + palmitate in the mitochondrial membrane. CL (1-18:1, 2-18:2, 3-16:0, 4-18:3) phospholipase (3-position), mitochondrial membrane, no gene assigned.
- cardiolipin (1-18:1, 2-18:2, 3-16:0, 4-18:3) + 1-acylglycerophosphocholine (16:0) -> monolysocardiolipin (2-18:2, 3-16:0, 4-18:3) + phosphatidylcholine (1-16:0, 2-18:1) in the mitochondrial membrane. t_0286_reverse, encoded by RHTO_01948.
- monolysocardiolipin (2-18:3, 3-16:0, 4-18:3) + phosphatidylcholine (1-16:0, 2-18:1) -> cardiolipin (1-18:1, 2-18:3, 3-16:0, 4-18:3) + 1-acylglycerophosphocholine (16:0) in the mitochondrial membrane. MLCL (2-18:3, 3-16:0, 4-18:3):PC (1-16:0, 2-18:1) acyltransferase, mitochondrial membrane, encoded by RHTO_01948.
- cardiolipin (1-18:1, 2-18:3, 3-16:0, 4-18:3) + H2O -> monolysocardiolipin (1-18:1, 2-18:3, 4-18:3) + H+ + palmitate in the mitochondrial membrane. CL (1-18:1, 2-18:3, 3-16:0, 4-18:3) phospholipase (3-position), mitochondrial membrane, no gene assigned.
- cardiolipin (1-18:1, 2-18:3, 3-16:0, 4-18:3) + 1-acylglycerophosphocholine (16:0) -> monolysocardiolipin (2-18:3, 3-16:0, 4-18:3) + phosphatidylcholine (1-16:0, 2-18:1) in the mitochondrial membrane. t_0287_reverse, encoded by RHTO_01948.
- monolysocardiolipin (2-18:1, 3-18:0, 4-18:1) + phosphatidylcholine (1-16:0, 2-18:1) -> cardiolipin (1-18:1, 2-18:1, 3-18:0, 4-18:1) + 1-acylglycerophosphocholine (16:0) in the mitochondrial membrane. MLCL (2-18:1, 3-18:0, 4-18:1):PC (1-16:0, 2-18:1) acyltransferase, mitochondrial membrane, encoded by RHTO_01948.
- cardiolipin (1-18:1, 2-18:1, 3-18:0, 4-18:1) + H2O -> monolysocardiolipin (1-18:1, 2-18:1, 4-18:1) + H+ + stearate in the mitochondrial membrane. CL (1-18:1, 2-18:1, 3-18:0, 4-18:1) phospholipase (3-position), mitochondrial membrane, no gene assigned.
- cardiolipin (1-18:1, 2-18:1, 3-18:0, 4-18:1) + 1-acylglycerophosphocholine (16:0) -> monolysocardiolipin (2-18:1, 3-18:0, 4-18:1) + phosphatidylcholine (1-16:0, 2-18:1) in the mitochondrial membrane. t_0288_reverse, encoded by RHTO_01948.
- monolysocardiolipin (2-18:1, 3-18:0, 4-18:2) + phosphatidylcholine (1-16:0, 2-18:1) -> cardiolipin (1-18:1, 2-18:1, 3-18:0, 4-18:2) + 1-acylglycerophosphocholine (16:0) in the mitochondrial membrane. MLCL (2-18:1, 3-18:0, 4-18:2):PC (1-16:0, 2-18:1) acyltransferase, mitochondrial membrane, encoded by RHTO_01948.
- cardiolipin (1-18:1, 2-18:1, 3-18:0, 4-18:2) + H2O -> monolysocardiolipin (1-18:1, 2-18:1, 4-18:2) + H+ + stearate in the mitochondrial membrane. CL (1-18:1, 2-18:1, 3-18:0, 4-18:2) phospholipase (3-position), mitochondrial membrane, no gene assigned.
- cardiolipin (1-18:1, 2-18:1, 3-18:0, 4-18:2) + 1-acylglycerophosphocholine (16:0) -> monolysocardiolipin (2-18:1, 3-18:0, 4-18:2) + phosphatidylcholine (1-16:0, 2-18:1) in the mitochondrial membrane. t_0289_reverse, encoded by RHTO_01948.
- monolysocardiolipin (2-18:1, 3-18:0, 4-18:3) + phosphatidylcholine (1-16:0, 2-18:1) -> cardiolipin (1-18:1, 2-18:1, 3-18:0, 4-18:3) + 1-acylglycerophosphocholine (16:0) in the mitochondrial membrane. MLCL (2-18:1, 3-18:0, 4-18:3):PC (1-16:0, 2-18:1) acyltransferase, mitochondrial membrane, encoded by RHTO_01948.
- cardiolipin (1-18:1, 2-18:1, 3-18:0, 4-18:3) + H2O -> monolysocardiolipin (1-18:1, 2-18:1, 4-18:3) + H+ + stearate in the mitochondrial membrane. CL (1-18:1, 2-18:1, 3-18:0, 4-18:3) phospholipase (3-position), mitochondrial membrane, no gene assigned.
- cardiolipin (1-18:1, 2-18:1, 3-18:0, 4-18:3) + 1-acylglycerophosphocholine (16:0) -> monolysocardiolipin (2-18:1, 3-18:0, 4-18:3) + phosphatidylcholine (1-16:0, 2-18:1) in the mitochondrial membrane. t_0290_reverse, encoded by RHTO_01948.
- monolysocardiolipin (2-18:2, 3-18:0, 4-18:2) + phosphatidylcholine (1-16:0, 2-18:1) -> cardiolipin (1-18:1, 2-18:2, 3-18:0, 4-18:2) + 1-acylglycerophosphocholine (16:0) in the mitochondrial membrane. MLCL (2-18:2, 3-18:0, 4-18:2):PC (1-16:0, 2-18:1) acyltransferase, mitochondrial membrane, encoded by RHTO_01948.
- cardiolipin (1-18:1, 2-18:2, 3-18:0, 4-18:2) + H2O -> monolysocardiolipin (1-18:1, 2-18:2, 4-18:2) + H+ + stearate in the mitochondrial membrane. CL (1-18:1, 2-18:2, 3-18:0, 4-18:2) phospholipase (3-position), mitochondrial membrane, no gene assigned.
- cardiolipin (1-18:1, 2-18:2, 3-18:0, 4-18:2) + 1-acylglycerophosphocholine (16:0) -> monolysocardiolipin (2-18:2, 3-18:0, 4-18:2) + phosphatidylcholine (1-16:0, 2-18:1) in the mitochondrial membrane. t_0291_reverse, encoded by RHTO_01948.
- monolysocardiolipin (2-18:2, 3-18:0, 4-18:3) + phosphatidylcholine (1-16:0, 2-18:1) -> cardiolipin (1-18:1, 2-18:2, 3-18:0, 4-18:3) + 1-acylglycerophosphocholine (16:0) in the mitochondrial membrane. MLCL (2-18:2, 3-18:0, 4-18:3):PC (1-16:0, 2-18:1) acyltransferase, mitochondrial membrane, encoded by RHTO_01948.
- cardiolipin (1-18:1, 2-18:2, 3-18:0, 4-18:3) + H2O -> monolysocardiolipin (1-18:1, 2-18:2, 4-18:3) + H+ + stearate in the mitochondrial membrane. CL (1-18:1, 2-18:2, 3-18:0, 4-18:3) phospholipase (3-position), mitochondrial membrane, no gene assigned.
- cardiolipin (1-18:1, 2-18:2, 3-18:0, 4-18:3) + 1-acylglycerophosphocholine (16:0) -> monolysocardiolipin (2-18:2, 3-18:0, 4-18:3) + phosphatidylcholine (1-16:0, 2-18:1) in the mitochondrial membrane. t_0292_reverse, encoded by RHTO_01948.
- monolysocardiolipin (2-18:3, 3-18:0, 4-18:3) + phosphatidylcholine (1-16:0, 2-18:1) -> cardiolipin (1-18:1, 2-18:3, 3-18:0, 4-18:3) + 1-acylglycerophosphocholine (16:0) in the mitochondrial membrane. MLCL (2-18:3, 3-18:0, 4-18:3):PC (1-16:0, 2-18:1) acyltransferase, mitochondrial membrane, encoded by RHTO_01948.
- cardiolipin (1-18:1, 2-18:3, 3-18:0, 4-18:3) + H2O -> monolysocardiolipin (1-18:1, 2-18:3, 4-18:3) + H+ + stearate in the mitochondrial membrane. CL (1-18:1, 2-18:3, 3-18:0, 4-18:3) phospholipase (3-position), mitochondrial membrane, no gene assigned.
- cardiolipin (1-18:1, 2-18:3, 3-18:0, 4-18:3) + 1-acylglycerophosphocholine (16:0) -> monolysocardiolipin (2-18:3, 3-18:0, 4-18:3) + phosphatidylcholine (1-16:0, 2-18:1) in the mitochondrial membrane. t_0293_reverse, encoded by RHTO_01948.
- linoleoyl-CoA + 1-acylglycerophosphocholine (16:0) -> phosphatidylcholine (1-16:0, 2-18:2) + CoA in the mitochondrial membrane. lysoPC acyltransferase (1-16:0, 2-18:2), mitochondrial membrane, no gene assigned.
- linolenoyl-CoA + 1-acylglycerophosphocholine (16:0) -> phosphatidylcholine (1-16:0, 2-18:3) + CoA in the mitochondrial membrane. lysoPC acyltransferase (1-16:0, 2-18:3), mitochondrial membrane, no gene assigned.
- 1-acylglycerophosphocholine (16:0) + cardiolipin (1-18:1, 2-18:1, 3-16:0, 4-18:1) -> monolysocardiolipin (2-18:1, 3-16:0, 4-18:1) + phosphatidylcholine (1-16:0, 2-18:1) in the mitochondrial membrane. r_2704_reverse, encoded by RHTO_01948.
- H2O + cardiolipin (1-18:1, 2-18:1, 3-16:0, 4-18:1) -> monolysocardiolipin (1-18:1, 2-18:1, 4-18:1) + H+ + palmitate in the mitochondrial membrane. CL (1-18:1, 2-18:1, 3-16:0, 4-18:1) phospholipase (3-position), mitochondrial membrane, no gene assigned.
- H2O + phosphatidylglycerol (1-16:0, 2-18:1) -> H+ + glycerol 3-phosphate + diglyceride (1-16:0, 2-18:1) in the mitochondrial membrane. PG phospholipase C (1-16:0, 2-18:1), mitochondrial membrane, encoded by RHTO_01245.
- CDP-diacylglycerol (1-16:0, 2-18:2) + glycerol 3-phosphate -> 3-(3-sn-phosphatidyl)-sn-glycerol 1-phosphate (1-16:0, 2-18:2) + H+ + CMP in the mitochondrial membrane. phosphatidylglycerolphosphate synthase (1-16:0, 2-18:2), mitochondrial membrane, encoded by RHTO_04998.
- 3-(3-sn-phosphatidyl)-sn-glycerol 1-phosphate (1-16:0, 2-18:2) + H2O -> phosphatidylglycerol (1-16:0, 2-18:2) + phosphate in the mitochondrial membrane. PGP phosphatase (1-16:0, 2-18:2), mitochondrial membrane, encoded by RHTO_07538.
- phosphatidylglycerol (1-16:0, 2-18:2) + CDP-diacylglycerol (1-16:0, 2-18:1) -> cardiolipin (1-16:0, 2-18:1, 3-16:0, 4-18:2) + H+ + CMP in the mitochondrial membrane. CL synthase (1-16:0, 2-18:1, 3-16:0, 4-18:2), mitochondrial membrane, encoded by RHTO_02172.
- cardiolipin (1-16:0, 2-18:1, 3-16:0, 4-18:2) + H2O -> monolysocardiolipin (2-18:1, 3-16:0, 4-18:2) + H+ + palmitate in the mitochondrial membrane. CL (1-16:0, 2-18:1, 3-16:0, 4-18:2) phospholipase (1-position), mitochondrial membrane, no gene assigned.
- CDP-diacylglycerol (1-16:0, 2-18:2) + phosphatidylglycerol (1-16:0, 2-18:2) -> cardiolipin (1-16:0, 2-18:2, 3-16:0, 4-18:2) + H+ + CMP in the mitochondrial membrane. CL synthase (1-16:0, 2-18:2, 3-16:0, 4-18:2), mitochondrial membrane, encoded by RHTO_02172.
- cardiolipin (1-16:0, 2-18:2, 3-16:0, 4-18:2) + H2O -> monolysocardiolipin (2-18:2, 3-16:0, 4-18:2) + H+ + palmitate in the mitochondrial membrane. CL (1-16:0, 2-18:2, 3-16:0, 4-18:2) phospholipase (1-position), mitochondrial membrane, no gene assigned.
- phosphatidylglycerol (1-16:0, 2-18:2) + H2O -> diglyceride (1-16:0, 2-18:2) + H+ + glycerol 3-phosphate in the mitochondrial membrane. PG phospholipase C (1-16:0, 2-18:2), mitochondrial membrane, encoded by RHTO_01245.
- CDP-diacylglycerol (1-16:0, 2-18:3) + glycerol 3-phosphate -> 3-(3-sn-phosphatidyl)-sn-glycerol 1-phosphate (1-16:0, 2-18:3) + H+ + CMP in the mitochondrial membrane. phosphatidylglycerolphosphate synthase (1-16:0, 2-18:3), mitochondrial membrane, encoded by RHTO_04998.
- 3-(3-sn-phosphatidyl)-sn-glycerol 1-phosphate (1-16:0, 2-18:3) + H2O -> phosphatidylglycerol (1-16:0, 2-18:3) + phosphate in the mitochondrial membrane. PGP phosphatase (1-16:0, 2-18:3), mitochondrial membrane, encoded by RHTO_07538.
- phosphatidylglycerol (1-16:0, 2-18:3) + CDP-diacylglycerol (1-16:0, 2-18:1) -> cardiolipin (1-16:0, 2-18:1, 3-16:0, 4-18:3) + H+ + CMP in the mitochondrial membrane. CL synthase (1-16:0, 2-18:1, 3-16:0, 4-18:3), mitochondrial membrane, encoded by RHTO_02172.
- cardiolipin (1-16:0, 2-18:1, 3-16:0, 4-18:3) + H2O -> monolysocardiolipin (2-18:1, 3-16:0, 4-18:3) + H+ + palmitate in the mitochondrial membrane. CL (1-16:0, 2-18:1, 3-16:0, 4-18:3) phospholipase (1-position), mitochondrial membrane, no gene assigned.
- CDP-diacylglycerol (1-16:0, 2-18:2) + phosphatidylglycerol (1-16:0, 2-18:3) -> cardiolipin (1-16:0, 2-18:2, 3-16:0, 4-18:3) + H+ + CMP in the mitochondrial membrane. CL synthase (1-16:0, 2-18:2, 3-16:0, 4-18:3), mitochondrial membrane, encoded by RHTO_02172.
- cardiolipin (1-16:0, 2-18:2, 3-16:0, 4-18:3) + H2O -> monolysocardiolipin (2-18:2, 3-16:0, 4-18:3) + H+ + palmitate in the mitochondrial membrane. CL (1-16:0, 2-18:2, 3-16:0, 4-18:3) phospholipase (1-position), mitochondrial membrane, no gene assigned.
- CDP-diacylglycerol (1-16:0, 2-18:3) + phosphatidylglycerol (1-16:0, 2-18:3) -> cardiolipin (1-16:0, 2-18:3, 3-16:0, 4-18:3) + H+ + CMP in the mitochondrial membrane. CL synthase (1-16:0, 2-18:3, 3-16:0, 4-18:3), mitochondrial membrane, encoded by RHTO_02172.
- cardiolipin (1-16:0, 2-18:3, 3-16:0, 4-18:3) + H2O -> monolysocardiolipin (2-18:3, 3-16:0, 4-18:3) + H+ + palmitate in the mitochondrial membrane. CL (1-16:0, 2-18:3, 3-16:0, 4-18:3) phospholipase (1-position), mitochondrial membrane, no gene assigned.
- phosphatidylglycerol (1-16:0, 2-18:3) + H2O -> diglyceride (1-16:0, 2-18:3) + H+ + glycerol 3-phosphate in the mitochondrial membrane. PG phospholipase C (1-16:0, 2-18:3), mitochondrial membrane, encoded by RHTO_01245.
- CDP-diacylglycerol (1-18:0, 2-18:1) + glycerol 3-phosphate -> 3-(3-sn-phosphatidyl)-sn-glycerol 1-phosphate (1-18:0, 2-18:1) + H+ + CMP in the mitochondrial membrane. phosphatidylglycerolphosphate synthase (1-18:0, 2-18:1), mitochondrial membrane, encoded by RHTO_04998.
- 3-(3-sn-phosphatidyl)-sn-glycerol 1-phosphate (1-18:0, 2-18:1) + H2O -> phosphatidylglycerol (1-18:0, 2-18:1) + phosphate in the mitochondrial membrane. PGP phosphatase (1-18:0, 2-18:1), mitochondrial membrane, encoded by RHTO_07538.
- phosphatidylglycerol (1-18:0, 2-18:1) + CDP-diacylglycerol (1-16:0, 2-18:1) -> cardiolipin (1-16:0, 2-18:1, 3-18:0, 4-18:1) + H+ + CMP in the mitochondrial membrane. CL synthase (1-16:0, 2-18:1, 3-18:0, 4-18:1), mitochondrial membrane, encoded by RHTO_02172.
- cardiolipin (1-16:0, 2-18:1, 3-18:0, 4-18:1) + H2O -> monolysocardiolipin (2-18:1, 3-18:0, 4-18:1) + H+ + palmitate in the mitochondrial membrane. CL (1-16:0, 2-18:1, 3-18:0, 4-18:1) phospholipase (1-position), mitochondrial membrane, no gene assigned.
- CDP-diacylglycerol (1-18:0, 2-18:1) + phosphatidylglycerol (1-18:0, 2-18:1) -> cardiolipin (1-18:0, 2-18:1, 3-18:0, 4-18:1) + H+ + CMP in the mitochondrial membrane. CL synthase (1-18:0, 2-18:1, 3-18:0, 4-18:1), mitochondrial membrane, encoded by RHTO_02172.
- cardiolipin (1-18:0, 2-18:1, 3-18:0, 4-18:1) + H2O -> monolysocardiolipin (2-18:1, 3-18:0, 4-18:1) + H+ + stearate in the mitochondrial membrane. CL (1-18:0, 2-18:1, 3-18:0, 4-18:1) phospholipase (1-position), mitochondrial membrane, no gene assigned.
- phosphatidylglycerol (1-18:0, 2-18:1) + H2O -> diglyceride (1-18:0, 2-18:1) + H+ + glycerol 3-phosphate in the mitochondrial membrane. PG phospholipase C (1-18:0, 2-18:1), mitochondrial membrane, encoded by RHTO_01245.
- CDP-diacylglycerol (1-18:0, 2-18:2) + glycerol 3-phosphate -> 3-(3-sn-phosphatidyl)-sn-glycerol 1-phosphate (1-18:0, 2-18:2) + H+ + CMP in the mitochondrial membrane. phosphatidylglycerolphosphate synthase (1-18:0, 2-18:2), mitochondrial membrane, encoded by RHTO_04998.
- 3-(3-sn-phosphatidyl)-sn-glycerol 1-phosphate (1-18:0, 2-18:2) + H2O -> phosphatidylglycerol (1-18:0, 2-18:2) + phosphate in the mitochondrial membrane. PGP phosphatase (1-18:0, 2-18:2), mitochondrial membrane, encoded by RHTO_07538.
- phosphatidylglycerol (1-18:0, 2-18:2) + CDP-diacylglycerol (1-16:0, 2-18:1) -> cardiolipin (1-16:0, 2-18:1, 3-18:0, 4-18:2) + H+ + CMP in the mitochondrial membrane. CL synthase (1-16:0, 2-18:1, 3-18:0, 4-18:2), mitochondrial membrane, encoded by RHTO_02172.
- cardiolipin (1-16:0, 2-18:1, 3-18:0, 4-18:2) + H2O -> monolysocardiolipin (2-18:1, 3-18:0, 4-18:2) + H+ + palmitate in the mitochondrial membrane. CL (1-16:0, 2-18:1, 3-18:0, 4-18:2) phospholipase (1-position), mitochondrial membrane, no gene assigned.
- CDP-diacylglycerol (1-16:0, 2-18:2) + phosphatidylglycerol (1-18:0, 2-18:2) -> cardiolipin (1-16:0, 2-18:2, 3-18:0, 4-18:2) + H+ + CMP in the mitochondrial membrane. CL synthase (1-16:0, 2-18:2, 3-18:0, 4-18:2), mitochondrial membrane, encoded by RHTO_02172.
- cardiolipin (1-16:0, 2-18:2, 3-18:0, 4-18:2) + H2O -> monolysocardiolipin (2-18:2, 3-18:0, 4-18:2) + H+ + palmitate in the mitochondrial membrane. CL (1-16:0, 2-18:2, 3-18:0, 4-18:2) phospholipase (1-position), mitochondrial membrane, no gene assigned.
- CDP-diacylglycerol (1-18:0, 2-18:1) + phosphatidylglycerol (1-18:0, 2-18:2) -> cardiolipin (1-18:0, 2-18:1, 3-18:0, 4-18:2) + H+ + CMP in the mitochondrial membrane. CL synthase (1-18:0, 2-18:1, 3-18:0, 4-18:2), mitochondrial membrane, encoded by RHTO_02172.